CoA synthesis in Streptococcus pneumoniae GA17971
Subsystem of AGORA2 Streptococcus pneumoniae GA17971, a genome-scale metabolic model of Streptococcus pneumoniae GA17971, version 2.01. It holds 9 reactions and 8 genes.

- apoprotein + CoA => acyl carrier protein + H+ + adenosine 3,5-bismonophosphate(4-) in the cytosol. acyl-carrier protein synthase (EC 2.7.8.7), encoded by SPAR52_RS11715.
- 2-Dehydropantoate + H+ + NADPH <=> NADP+ + (R)-Pantoate in the cytosol. 2 dehydropantoate 2 reductase (EC 1.1.1.169), encoded by SPAR52_RS06130.
- ATP + (R)-Pantothenate => D-4-Phosphopantothenate + ADP + H+ in the cytosol. Pantothenate Kinase (EC 2.7.1.33), encoded by 760793.3.849_7.peg.
- D-4-Phosphopantothenate + ATP + L-cysteine => N-((R)-4-Phosphopantothenoyl)-L-cysteine + AMP + H+ + Diphosphate in the cytosol. Phosphopantothenate-Cysteine Ligase (EC 6.3.2.-, 6.3.2.5), encoded by SPAR52_RS09720.
- N-((R)-4-Phosphopantothenoyl)-L-cysteine + H+ => CO2 + Pantetheine 4-phosphate in the cytosol. Phosphopantothenoylcysteine Decarboxylase (EC 4.1.1.36), encoded by 760793.3.1267.peg.
- ATP + H+ + Pantetheine 4-phosphate => Dephospho-CoA + Diphosphate in the cytosol. Phosphopantetheine Adenylyltransferase (Ec 2.7.7.3), encoded by 760793.3.1998_15.peg.
- ATP + Dephospho-CoA => ADP + CoA + H+ in the cytosol. Dephospho Coenzyme A Kinase (EC 2.7.1.24), encoded by 760793.3.996_12.peg.
- ATP + pantetheine <=> ADP + H+ + Pantetheine 4-phosphate in the cytosol. ATP:Pantothenate 4-Phosphotransferase (EC 2.7.1.33), encoded by 760793.3.849_7.peg.
- D-4-Phosphopantothenate + CTP + L-cysteine => N-((R)-4-Phosphopantothenoyl)-L-cysteine + CMP + H+ + Diphosphate in the cytosol. (R)-4-Phosphopantothenate:L-Cysteine Ligase Ec:6.3.2.5, encoded by 760793.3.1266.peg.